One subsystem of AGORA2 Staphylococcus aureus VH221, a genome-scale metabolic model of Staphylococcus aureus VH221, version 2.01: 6 reactions and 6 genes.

1. D-Fructose 1-Phosphate D-Glyceraldehyde-3-Phosphate-Lyase, EC 4.1.2.13
   D-Fructose 1-phosphate <-> Dihydroxyacetone phosphate + D-Glyceraldehyde  (cytosol)
   Genes: G351_RS0109520

2. Hexokinase (D-Mannose:ATP), EC 2.7.1.1, 2.7.1.7
   ATP + D-Mannose -> ADP + H+ + D-Mannose 6-phosphate  (cytosol)

3. Mannose-6-Phosphate Isomerase, EC 5.3.1.8
   D-Mannose 6-phosphate <-> D-Fructose 6-phosphate  (cytosol)
   Genes: G351_RS0105600 or G351_RS0107955

4. mannitol-1-phosphate 5-dehydrogenase, EC 1.1.1.17
   D-Mannitol 1-phosphate + NAD+ <-> D-Fructose 6-phosphate + H+ + NADH  (cytosol)
   Genes: G351_RS0107885

5. Phosphomannomutase, EC 5.4.2.8
   D-Mannose 1-phosphate <-> D-Mannose 6-phosphate  (cytosol)
   Genes: G351_RS0110175

6. Hexokinase (D-Fructose:ATP), EC 2.7.1.1, 2.7.1.4
   ATP + D-Fructose -> ADP + D-Fructose 6-phosphate + H+  (cytosol)
   Genes: G351_RS0108370

Subsystem: Fructose and mannose metabolism